Drug metabolism - cytochrome P450 in Francisella tularensis subsp. tularensis
Subsystem of 119856.8 (emmamglass/PATHGENN), a genome-scale metabolic model of Francisella tularensis subsp. tularensis. It holds 4 reactions and 5 genes.
The model file names no subsystems; reactions are grouped by the subsystem or pathway that their identifiers have in BiGG, VMH, KEGG or MetaCyc, so a group may be only a fragment of its pathway.
Gene identifiers with a prefix, such as ftd:AS84_291, appear to be sequence matches in KEGG and can belong to other species.

reaction | equation | compartment | EC | gene rule | PMID
rxn11834_c: 2-phenyl-1,3-propanediol monocarbamate:NAD+ oxidoreductase | 2-Phenyl-1,3-propanediol monocarbamate + NAD ⇌ 3-Carbamoyl-2-phenylpropionaldehyde + NADH + H+ | cytosol | 1.1.1.1 | ftd:AS84_291 or efa:EF0111 | -
rxn11838_c: 4-hydroxy-5-phenyltetrahydro-1,3-oxazin-2-one:NAD+ oxidoreductase | 4-Hydroxy-5-phenyltetrahydro-1,3-oxazin-2-one + NAD → 5-Phenyl-1,3-oxazinane-2,4-dione + NADH + H+ | cytosol | 1.1.1.1 | ftd:AS84_291 or efa:EF0111 | -
rxn11809_c: alcophosphamide:NAD+ oxidoreductase | Aldophosphamide + NADH + H+ ⇌ Alcophosphamide + NAD | cytosol | 1.1.1.1 | ftd:AS84_291 or efa:EF0111 | -
rxn11808_c: 4-Glutathionyl Cyclophosphamide Hydrolase | GSH + Aldophosphamide ⇌ 4-Glutathionyl cyclophosphamide + H2O | cytosol | 2.5.1.18 | calo:Cal7507_4477 or cep:Cri9333_1664 or ome:OLMES_2848 | -

Genes: ftd:AS84_291, efa:EF0111, calo:Cal7507_4477, cep:Cri9333_1664, ome:OLMES_2848